Organism: Bos taurus
Category: Metabolic

Summary
A triglyceride (TG, triacylglycerol, TAG, or triacylglyceride) is an ester derived from glycerol and three fatty acids. Triglycerides are the main constituents of body fat in humans and other animals, as well as vegetable fat. They are also present in the blood to enable the bidirectional transference of adipose fat and blood glucose from the liver, and are a major component of human skin oils (Wikipedia). De novo biosynthesis of triglycerides is also known as the phosphatidic acid pathway, and it is mainly associated with the liver and adipose tissue. All membrane-localized enzymes are coloured dark green in the image. First, dihydroxyacetone phosphate (or glycerone phosphate) from glycolysis is used by the cytosolic enzyme glycerol-3-phosphate dehydrogenase [NAD(+)] to synthesize sn-glycerol 3-phosphate. Second, the mitochondrial outer membrane enzyme glycerol-3-phosphate acyltransferase esterifies an acyl-group to the sn-1 position of sn-glycerol 3-phosphate to form 1-acyl-sn-glycerol 3-phosphate (lysophosphatidic acid or LPA). The next three steps are localized to the endoplasmic reticulum membrane. The enzyme 1-acyl-sn-glycerol-3-phosphate acyltransferase converts LPA into phosphatidic acid (1,2-diacyl-sn-glycerol 3-phosphate) by esterifying an acyl-group to the sn-2 position of the glycerol backbone. Next, magnesium-dependent phosphatidate phosphatase catalyzes the conversion of phosphatidic acid into diacylglycerol. Last, the enzyme diacylglycerol O-acyltransferase synthesizes triacylglycerol from diacylglycerol and a fatty acyl-CoA.

Reactions
1. NADH + Dihydroxyacetone phosphate + Hydrogen Ion => NAD + Glycerol 3-phosphate; catalysed by Glycerol-3-phosphate dehydrogenase [NAD(+)], cytoplasmic (GPD1)
2. Isoeicosanoyl-CoA + Glycerol 3-phosphate => Coenzyme A + LPA(i-20:0/0:0); catalysed by Dihydroxyacetone phosphate acyltransferase (GNPAT)
3. Transport: LPA(i-20:0/0:0) [Mitochondrial Outer Membrane] => LPA(i-20:0/0:0) [Endoplasmic Reticulum Membrane]
4. LPA(i-20:0/0:0) + Isodocosanoyl-CoA => Coenzyme A + PA(i-20:0/i-22:0); catalysed by 1-acyl-sn-glycerol-3-phosphate acyltransferase alpha (AGPAT1)
5. Water + PA(i-20:0/i-22:0) => DG(i-20:0/i-22:0/0:0) + Phosphate; catalysed by Lipin 1 (LPIN1)
6. Isotetracosanoyl-CoA + DG(i-20:0/i-22:0/0:0) => Coenzyme A + TG(i-20:0/i-22:0/i-24:0); catalysed by Diacylglycerol O-acyltransferase 1 (DGAT1)

Linked pathways
Glycolysis via Dihydroxyacetone phosphate

Proteins
Glycerol-3-phosphate dehydrogenase [NAD(+)], cytoplasmic (GPD1, Q5EA88); Dihydroxyacetone phosphate acyltransferase (GNPAT, A4IF87); Lipin 1 (LPIN1, E1BPE8); Diacylglycerol O-acyltransferase 1 (DGAT1, Q8MK44); 1-acyl-sn-glycerol-3-phosphate acyltransferase alpha (AGPAT1, Q95JH2)

Metabolites
Coenzyme A; DG(i-20:0/i-22:0/0:0); Dihydroxyacetone phosphate; Glycerol 3-phosphate; Hydrogen Ion; Isodocosanoyl-CoA; Isoeicosanoyl-CoA; Isotetracosanoyl-CoA; LPA(i-20:0/0:0); NAD; NADH; PA(i-20:0/i-22:0); Phosphate; TG(i-20:0/i-22:0/i-24:0); Water

Pathway: De Novo Triacylglycerol Biosynthesis TG(i-20:0/i-22:0/i-24:0) (SMP0111274, PW112317)